Pathway: Caprolactam degradation - Rhodococcus sp. M8
KEGG pathway rhmm00930
Organism: Rhodococcus sp. M8 (Prokaryotes > Bacteria > Actinomycetota > Rhodococcus)
Derived from the reference map by orthology, which does not show that the pathway is active here.
Only part of this genome's gene assignments is listed here.
Class: Metabolism > Xenobiotics biodegradation and metabolism

Reactions:
- 5-Carboxy-2-pentenoyl-CoA => (3S)-3-Hydroxyadipyl-CoA. 5-Carboxy-2-pentenoyl-CoA + H2O <=> (3S)-3-Hydroxyadipyl-CoA (R06942, EC 4.2.1.17). Catalysed by enoyl-CoA hydratase: ISO16_27565.
